SRR9206142.asm1 (Gibbons-Lab/2021_microbiome_course_data): Tyrosine, Tryptophan, and Phenylalanine Metabolism
Organism: an organism or community that the file does not name
22 reactions and 30 genes.
The model file names no subsystems; reactions are grouped by the subsystem or pathway that their identifiers have in BiGG, VMH, KEGG or MetaCyc, so a group may be only a fragment of its pathway.

reaction | equation | compartment | EC | gene rule | PMID
DDPA: 3-deoxy-D-arabino-heptulosonate 7-phosphate synthetase | D-Erythrose 4-phosphate + H2O + Phosphoenolpyruvate -> 2-Dehydro-3-deoxy-D-arabino-heptonate 7-phosphate + Phosphate | cytosol | 2.5.1.54 | k141_1002_58 | -
DHQS: 3-dehydroquinate synthase | 2-Dehydro-3-deoxy-D-arabino-heptonate 7-phosphate -> 3-Dehydroquinate + Phosphate | cytosol | 4.2.3.4 | k141_64_51 or k141_931_15 | -
DHQTi: 3-dehydroquinate dehydratase, irreversible | 3-Dehydroquinate -> 3-Dehydroshikimate + H2O | cytosol | 4.2.1.10 | k141_2225_142 or k141_2954_3 or k141_64_51 | -
SHK3Dr: Shikimate dehydrogenase | 3-Dehydroshikimate + H+ + NADPH <-> NADP+ + Shikimate | cytosol | 1.1.1.25, 1.1.1.282 | k141_1109_9 or k141_64_51 | -
SHKK: Shikimate kinase | ATP + Shikimate -> ADP + H+ + Shikimate 5-phosphate | cytosol | 2.7.1.71 | k141_64_51 or k141_769_1 or k141_931_15 or k141_939_44 | -
PSCVT: 3-phosphoshikimate 1-carboxyvinyltransferase | Phosphoenolpyruvate + Shikimate 5-phosphate <-> 5-O-(1-Carboxyvinyl)-3-phosphoshikimate + Phosphate | cytosol | 2.5.1.19 | k141_64_51 | -
CHORS: Chorismate synthase | 5-O-(1-Carboxyvinyl)-3-phosphoshikimate -> Chorismate + Phosphate | cytosol | 4.2.3.5 | k141_1726_19 | -
ANS: Anthranilate synthase | Chorismate + L-Glutamine -> Anthranilate + L-Glutamate + H+ + Pyruvate | cytosol | 4.1.3.27 | k141_2284_34 or k141_2284_35 or (k141_2284_34 and k141_2284_35) or (k141_2284_34 and k141_2284_36) | -
ANPRT: Anthranilate phosphoribosyltransferase | Anthranilate + 5-Phospho-alpha-D-ribose 1-diphosphate -> Diphosphate + N-(5-Phospho-D-ribosyl)anthranilate | cytosol | 2.4.2.18 | k141_2284_34 or k141_2284_35 or k141_2284_36 | -
PRAIi: Phosphoribosylanthranilate isomerase (irreversible) | N-(5-Phospho-D-ribosyl)anthranilate -> 1-(2-Carboxyphenylamino)-1-deoxy-D-ribulose 5-phosphate | cytosol | 5.3.1.24 | k141_1559_26 or k141_2284_37 or k141_2284_38 | -
IGPS: Indole-3-glycerol-phosphate synthase | 1-(2-Carboxyphenylamino)-1-deoxy-D-ribulose 5-phosphate + H+ -> C'-(3-Indolyl)-glycerol 3-phosphate + CO2 + H2O | cytosol | 4.1.1.48 | k141_2284_35 or k141_2284_37 or k141_2284_38 | -
TRPS1: Tryptophan synthase (indoleglycerol phosphate) | C'-(3-Indolyl)-glycerol 3-phosphate + L-Serine -> Glyceraldehyde 3-phosphate + H2O + L-Tryptophan | cytosol | 4.2.1.20 | k141_2284_33 or k141_2284_39 or (k141_2284_33 and k141_2284_39) or (k141_2284_33 and k141_257_2) or (k141_237_16 and k141_257_2) or (k141_2284_33 and k141_237_16 and k141_257_2) | -
TRPAS2: Tryptophanase (L-tryptophan) | H2O + L-Tryptophan <-> Indole + Ammonium + Pyruvate | cytosol | 4.1.99.1 | k141_109_20 | -
TRPS2: Tryptophan synthase (indole) | Indole + L-Serine -> H2O + L-Tryptophan | cytosol | 4.2.1.122, 4.2.1.20 | k141_2284_33 or k141_237_16 or (k141_2284_33 and k141_2284_39) or (k141_2284_33 and k141_257_2) | -
TRPS3: Tryptophan synthase (indoleglycerol phosphate) | C'-(3-Indolyl)-glycerol 3-phosphate -> Glyceraldehyde 3-phosphate + Indole | cytosol | 4.1.2.8, 4.2.1.20 | k141_2284_33 or k141_2284_39 or k141_257_2 or (k141_2284_33 and k141_2284_39) or (k141_2284_33 and k141_257_2) | -
PHETA1: Phenylalanine transaminase | 2-Oxoglutarate + L-Phenylalanine <-> L-Glutamate + Phenylpyruvate | cytosol | 2.6.1.1, 2.6.1.5, 2.6.1.57, 2.6.1.9 | k141_1002_59 or k141_109_7 or k141_1835_31 or k141_1835_59 or k141_2407_186 or k141_3037_79 or k141_860_37 or (k141_2284_18 and k141_3037_79) | -
TYRTA: Tyrosine transaminase | 2-Oxoglutarate + L-Tyrosine <-> 3-(4-Hydroxyphenyl)pyruvate + L-Glutamate | cytosol | 2.6.1.1, 2.6.1.5, 2.6.1.57, 2.6.1.9 | k141_1002_59 or k141_109_7 or k141_1835_31 or k141_2407_186 or k141_3037_79 or k141_860_37 or (k141_2284_18 and k141_3037_79) | -
TYRTAi: Tyrosine transaminase  irreversible | 3-(4-Hydroxyphenyl)pyruvate + L-Glutamate -> 2-Oxoglutarate + L-Tyrosine | cytosol | 2.6.1.1, 2.6.1.5, 2.6.1.57, 2.6.1.9 | k141_1835_31 or k141_1835_59 or k141_860_37 | -
CHORM: Chorismate mutase | Chorismate -> Prephenate | cytosol | 5.4.99.5 | k141_1002_57 or k141_1002_58 or k141_1002_60 | -
PPND: Prephenate dehydrogenase | NAD+ + Prephenate -> 3-(4-Hydroxyphenyl)pyruvate + CO2 + NADH | cytosol | 1.3.1.12 | k141_1002_57 | -
PPNDH: Prephenate dehydratase | H+ + Prephenate -> CO2 + H2O + Phenylpyruvate | cytosol | 4.2.1.51, 4.2.1.91 | k141_1002_60 | -
INDPYRD: Indole 3 pyruvate decarboxylase | H+ + Indolepyruvate <-> CO2 + Indole 3 acetaldehyde | cytosol | 4.1.1.43, 4.1.1.74 | - | -